2014_06_18_model (marichards/methanococcus): Pyrimidine metabolism
Organism: an organism or community that the file does not name
28 reactions and 24 genes.
The model file names no subsystems; reactions are grouped by the subsystem or pathway that their identifiers have in BiGG, VMH, KEGG or MetaCyc, so a group may be only a fragment of its pathway.

- ATP + dUDP <=> ADP + dUTP in the cytosol. ATP:nucleoside-diphosphate phosphatransferase (EC 2.7.4.6), encoded by mmp0283.
- H2O + dUTP => PPi + dUMP in the cytosol. dUTP nucleotidohydrolase (EC 3.6.1.19, 3.6.1.23), encoded by mmp1075.
- dUMP + 5-10-Methylenetetrahydrofolate => dTMP + Dihydrofolate in the cytosol. 5,10-Methylenetetrahydrofolate:dUMP C-methyltransferase (EC 2.1.1.45), encoded by mmp01379 or mmp0986.
- ATP + dTMP <=> ADP + dTDP in the cytosol. ATP:dTMP phosphotransferase (EC 2.7.4.12, 2.7.4.13, 2.7.4.9), encoded by mmp1034.
- ATP + dTDP <=> ADP + TTP in the cytosol. ATP:nucleoside-diphosphate phosphatransferase (EC 2.7.4.6), encoded by mmp0283.
- H + H2O + Cytosine => NH3 + Uracil in the cytosol. Cytosine aminohydrolase (EC 3.5.4.1), encoded by mmp0869.
- Uracil + PRPP => PPi + UMP in the cytosol. UMP:pyrophosphate phosphoribosyltransferase (EC 2.4.2.9), encoded by mmp0680.
- ATP + UMP => ADP + UDP in the cytosol. ATP:nucleoside-phosphate phosphotransferase (EC 2.7.4.14, 2.7.4.22, 2.7.4.4), encoded by mmp0385.
- ribose-5-phosphate + Uracil => H2O + Pseudouridine_5'-phosphate in the cytosol. Uracil hydro-lyase (adding D-ribose 5-phosphate) (EC 3.2.-.-, 4.2.1.70), encoded by mmp0268.
- ATP + UDP <=> ADP + UTP in the cytosol. ATP:nucleoside-diphosphate phosphatransferase (EC 2.7.4.6), encoded by mmp0283.
- ATP + NH3 + UTP <=> 2 H + Phosphate + ADP + CTP in the cytosol. UTP:ammonia ligase(ADP-forming) (EC 6.3.4.2), encoded by mmp0893.
- ATP + CDP <=> ADP + CTP in the cytosol. ATP:nucleoside-diphosphate phosphatransferase (EC 2.7.4.6), encoded by mmp0283.
- Reduced thioredoxin + CTP => Oxidized thioredoxin + H2O + dCTP in the cytosol. Ribonucleotide reductase: CTP (EC 1.17.4.2), encoded by mmp0227.
- ATP + dCDP <=> ADP + dCTP in the cytosol. ATP:nucleoside-diphosphate phosphatransferase (EC 2.7.4.6), encoded by mmp0283.
- H + Oxidized thioredoxin + NADPH <=> Reduced thioredoxin + NADP in the cytosol. TRDR (EC 1.6.4.5, 1.8.1.9), encoded by mmp0959.
- Reduced thioredoxin + UTP => Oxidized thioredoxin + H2O + dUTP in the cytosol. Ribonucleotide reductase: UTP (EC 1.17.4.2), encoded by mmp0227.
- H2O + ATP + L-Glutamine + UTP => 2 H + Phosphate + ADP + CTP + L-Glutamate in the cytosol. UTP:ammonia ligase(ADP-forming) (EC 6.3.4.2), encoded by mmp0893.
- H2O + UppppU => UMP + UTP in the cytosol. P1,P4-Bis(5'-nucleosyl)-tetraphosphate nucleotidohydrolase (EC 3.6.1.17), encoded by mmp0331.
- ATP + dCMP <=> ADP + dCDP in the cytosol. ATP:CMP phosphotransferase (EC 2.7.4.14, 2.7.4.25), encoded by mmp0626.
- S-Dihydroorotate + O2 => H2O2 + Orotate in the cytosol. (S)-Dihydroorotate:oxygen oxidoreductase (EC 1.3.3.1, 1.3.98.1), encoded by mmp0439 and mmp0919.
- PRPP + Orotate => PPi + Orotidylic_acid in the cytosol. Orotidine-5'-phosphate:pyrophosphate phosphoribosyltransferase (EC 2.4.2.10), encoded by mmp79 or mmp1492.
- H + Orotidylic_acid => CO2 + UMP in the cytosol. Orotidine-5'-phosphate carboxy-lyase (EC 4.1.1.23), encoded by mmp0602.
- ATP + CMP <=> ADP + CDP in the cytosol. ATP:CMP phosphotransferase (EC 2.7.4.14, 2.7.4.25), encoded by mmp0626.
- H + H2O + 5-Methylcytosine => NH3 + Thymine in the cytosol. 5-Methylcytosine aminohydrolase (EC 3.5.4.1), encoded by mmp0869.
- H2O + S-Dihydroorotate <=> H + N-Carbamoyl-L-aspartate in the cytosol. (S)-Dihydroorotate amidohydrolase (EC 3.5.2.3), encoded by mmp1009.
- H2O + 2 ATP + H2CO3 + L-Glutamine => H + Phosphate + 2 ADP + L-Glutamate + Carbamoylphosphate in the cytosol. Carbon-dioxide:L-glutamine amido-ligase (ADP-forming, (EC 6.3.5.5), encoded by mmp1589 and mmp1013.
- L-Aspartate + Carbamoylphosphate => 2 H + Phosphate + N-Carbamoyl-L-aspartate in the cytosol. Carbamoyl-phosphate:L-aspartate carbamoyltransferase (EC 2.1.3.2), encoded by mmp1104 or mmp1659.
- ITP + Cytidine <=> CMP + IDP in the cytosol. ITP:cytidine 5'-phosphotransferase (EC 2.7.1.48), encoded by mmp0626.